AGORA2 Enterococcus faecalis B2557: CoA synthesis
Organism: Enterococcus faecalis B2557
11 reactions and 12 genes.

reaction | equation | compartment | EC | gene rule | PMID
acyl-carrier protein synthase | apoprotein + CoA → acyl carrier protein + H+ + adenosine 3,5-bismonophosphate(4-) | cytosol | 2.7.8.7 | SA3_RS08325 | -
3-methyl-2-oxobutanoate hydroxymethyltransferase | 3-methyl-2-oxobutanoate + H2O + 5,10-Methylenetetrahydrofolate → 2-Dehydropantoate + 5,6,7,8-Tetrahydrofolate | cytosol | 2.1.2.11 | 1157359.3.1784.peg | -
2-dehydropantoate 2-reductase | 2-Dehydropantoate + H+ + NADPH → NADP+ + (R)-Pantoate | cytosol | 1.1.1.169 | 1157359.3.1588.peg or 1157359.3.2284.peg or 1157359.3.494.peg | -
pantothenate synthase | beta-alanine + ATP + (R)-Pantoate → AMP + H+ + (R)-Pantothenate + Diphosphate | cytosol | 6.3.2.1 | 1157359.3.1783.peg | -
Pantothenate Kinase | ATP + (R)-Pantothenate → D-4-Phosphopantothenate + ADP + H+ | cytosol | 2.7.1.33 | 1157359.3.165_7.peg | -
Phosphopantothenate-Cysteine Ligase | D-4-Phosphopantothenate + ATP + L-cysteine → N-((R)-4-Phosphopantothenoyl)-L-cysteine + AMP + H+ + Diphosphate | cytosol | 6.3.2.-, 6.3.2.5 | SA3_RS16620 | -
Phosphopantothenoylcysteine Decarboxylase | N-((R)-4-Phosphopantothenoyl)-L-cysteine + H+ → CO2 + Pantetheine 4-phosphate | cytosol | 4.1.1.36 | 1157359.3.2449.peg | -
Phosphopantetheine Adenylyltransferase (Ec 2.7.7.3) | ATP + H+ + Pantetheine 4-phosphate → Dephospho-CoA + Diphosphate | cytosol | - | 1157359.3.2290_15.peg | -
Dephospho Coenzyme A Kinase | ATP + Dephospho-CoA → ADP + CoA + H+ | cytosol | 2.7.1.24 | 1157359.3.849_12.peg | -
ATP:Pantothenate 4-Phosphotransferase | ATP + pantetheine ⇌ ADP + H+ + Pantetheine 4-phosphate | cytosol | 2.7.1.33 | 1157359.3.165_7.peg | -
(R)-4-Phosphopantothenate:L-Cysteine Ligase Ec:6.3.2.5 | D-4-Phosphopantothenate + CTP + L-cysteine → N-((R)-4-Phosphopantothenoyl)-L-cysteine + CMP + H+ + Diphosphate | cytosol | 6.3.2.5 | 1157359.3.2448.peg | -